Pathway: Pyruvate metabolism - Halorubrum sp. CBA1229
KEGG pathway halq00620
Organism: Halorubrum sp. CBA1229 (Prokaryotes > Archaea > Methanobacteriota > Halorubrum)
Derived from the reference map by orthology, which does not show that the pathway is active here.
Class: Metabolism > Carbohydrate metabolism

Pyruvate oxidation, pyruvate => acetyl-CoA (module M00307, complete in this genome):
Step 1: Pyruvate + Thiamin diphosphate => 2-(alpha-Hydroxyethyl)thiamine diphosphate. Pyruvate + Thiamin diphosphate <=> 2-(alpha-Hydroxyethyl)thiamine diphosphate + CO2 (R00014, EC 1.2.4.1). Catalysed by pyruvate dehydrogenase E1 component subunit alpha: Hrr1229_002535, pdhA (Hrr1229_006225); pyruvate dehydrogenase E1 component subunit beta: Hrr1229_006220.
Step 2: 2-(alpha-Hydroxyethyl)thiamine diphosphate + Enzyme N6-(lipoyl)lysine <=> [Dihydrolipoyllysine-residue acetyltransferase] S-acetyldihydrolipoyllysine + Thiamin diphosphate (R03270, EC 1.2.4.1). Catalysed by pyruvate dehydrogenase E1 component subunit alpha: Hrr1229_002535, pdhA; pyruvate dehydrogenase E1 component subunit beta: Hrr1229_006220.
Step 3: [Dihydrolipoyllysine-residue acetyltransferase] S-acetyldihydrolipoyllysine <=> Acetyl-CoA + Enzyme N6-(dihydrolipoyl)lysine. Acetyl-CoA + Enzyme N6-(dihydrolipoyl)lysine <=> CoA + [Dihydrolipoyllysine-residue acetyltransferase] S-acetyldihydrolipoyllysine (R02569, EC 2.3.1.12). Catalysed by pyruvate dehydrogenase E2 component (dihydrolipoyllysine-residue acetyltransferase): Hrr1229_006215.
- Alternative to steps 1-3: Pyruvate => Acetyl-CoA. Pyruvate + CoA + NAD+ <=> Acetyl-CoA + CO2 + NADH + H+ (R00209, EC 1.2.1.104). Catalysed by pyruvate dehydrogenase E1 component subunit alpha: Hrr1229_002535, pdhA; pyruvate dehydrogenase E1 component subunit beta: Hrr1229_006220; dihydrolipoyl dehydrogenase: lpdA (Hrr1229_006210); pyruvate dehydrogenase E2 component (dihydrolipoyllysine-residue acetyltransferase): Hrr1229_006215. Alternatively: 2 Reduced ferredoxin + Acetyl-CoA + CO2 + 2 H+ <=> 2 Oxidized ferredoxin + Pyruvate + CoA (R01196, EC 1.2.7.1, 1.2.7.11). Catalysed by pyruvate ferredoxin oxidoreductase alpha subunit: Hrr1229_002315; pyruvate ferredoxin oxidoreductase beta subunit: Hrr1229_002310; 2-oxoglutarate/2-oxoacid ferredoxin oxidoreductase subunit alpha: Hrr1229_002650; 2-oxoglutarate/2-oxoacid ferredoxin oxidoreductase subunit beta: Hrr1229_002655.
Step 4: Enzyme N6-(dihydrolipoyl)lysine <=> Enzyme N6-(lipoyl)lysine. Enzyme N6-(dihydrolipoyl)lysine + NAD+ <=> Enzyme N6-(lipoyl)lysine + NADH + H+ (R07618, EC 1.8.1.4). Catalysed by dihydrolipoyl dehydrogenase: lpdA.

CAM (Crassulacean acid metabolism), dark (module M00168, complete in this genome):
Step 1: Phosphoenolpyruvate + CO2 => Oxaloacetate. Orthophosphate + Oxaloacetate <=> H2O + Phosphoenolpyruvate + CO2 (R00345, EC 4.1.1.31). Catalysed by phosphoenolpyruvate carboxylase: ppc (Hrr1229_009265).
Step 2: Oxaloacetate <=> (S)-Malate. (S)-Malate + NAD+ <=> Oxaloacetate + NADH + H+ (R00342, EC 1.1.1.37). Catalysed by malate dehydrogenase: Hrr1229_007305.

Further reactions:
- (S)-Malate <=> Pyruvate + CO2. (S)-Malate + NADP+ <=> Pyruvate + CO2 + NADPH + H+ (R00216, EC 1.1.1.40). Catalysed by malate dehydrogenase (oxaloacetate-decarboxylating)(NADP+): Hrr1229_010830.
- Pyruvate <=> Phosphoenolpyruvate. ATP + Pyruvate + H2O <=> AMP + Phosphoenolpyruvate + Orthophosphate (R00199, EC 2.7.9.2). Catalysed by pyruvate, water dikinase: ppsA (Hrr1229_003035).
- Phosphoenolpyruvate => Pyruvate. ATP + Pyruvate <=> ADP + Phosphoenolpyruvate (R00200, EC 2.7.1.40). Catalysed by pyruvate kinase: pyk (Hrr1229_002880).
- Acetyl phosphate => Acetate. Acetyl phosphate + H2O <=> Acetate + Orthophosphate (R00317, EC 3.6.1.7). Catalysed by acylphosphatase: Hrr1229_014955.
- Acetate <=> Acetyl-CoA. ATP + Acetate + CoA <=> ADP + Acetyl-CoA + Orthophosphate (R00229, EC 6.2.1.13). Catalysed by acetate---CoA ligase (ADP-forming): Hrr1229_004770, Hrr1229_004950.
- Acetate <=> Acetyl adenylate. ATP + Acetate <=> Diphosphate + Acetyl adenylate (R00316, EC 6.2.1.1). Catalysed by acetyl-CoA synthetase: Hrr1229_002260, acs (Hrr1229_015325), acs (Hrr1229_015340).
- Acetyl adenylate <=> Acetyl-CoA. Acetyl adenylate + CoA <=> AMP + Acetyl-CoA (R00236, EC 6.2.1.1). Catalysed by acetyl-CoA synthetase: Hrr1229_002260, acs.
- Acetyl-CoA => Acetoacetyl-CoA. 2 Acetyl-CoA <=> CoA + Acetoacetyl-CoA (R00238, EC 2.3.1.9). Catalysed by acetyl-CoA C-acetyltransferase: Hrr1229_000150, Hrr1229_003235, Hrr1229_010785.
- Acetate <=> Acetyl-CoA. Succinyl-CoA + Acetate <=> Acetyl-CoA + Succinate (R10343, EC 2.8.3.18). Catalysed by succinyl-CoA:acetate CoA-transferase: Hrr1229_007630.
- Acetyl-CoA => Malonyl-CoA. ATP + Acetyl-CoA + HCO3- <=> ADP + Orthophosphate + Malonyl-CoA (R00742, EC 6.4.1.2). Catalysed by acetyl-CoA/propionyl-CoA/long-chain acyl-CoA carboxylase, biotin carboxylase, biotin carboxyl carrier protein: Hrr1229_007910.
- Acetyl-CoA => alpha-Isopropylmalate. alpha-Isopropylmalate + CoA <=> Acetyl-CoA + 3-Methyl-2-oxobutanoic acid + H2O (R01213, EC 2.3.3.13). Catalysed by 2-isopropylmalate synthase: Hrr1229_001950.
- Phosphoenolpyruvate => Pyruvate. Nucleoside triphosphate + Pyruvate <=> NDP + Phosphoenolpyruvate (R02320, EC 2.7.1.40). Catalysed by pyruvate kinase: pyk.
- (S)-Malate <=> Fumarate. (S)-Malate <=> Fumarate + H2O (R01082, EC 4.2.1.2). Catalysed by fumarate hydratase, class II: Hrr1229_011070.
- Acetaldehyde <=> Acetate. Acetaldehyde + NAD+ + H2O <=> Acetate + NADH + H+ (R00710, EC 1.2.1.3). Catalysed by aldehyde dehydrogenase (NAD+): Hrr1229_000380.
- Ethanol <=> Acetaldehyde. Ethanol + NAD+ <=> Acetaldehyde + NADH + H+ (R00754, EC 1.1.1.1). Catalysed by alcohol dehydrogenase, propanol-preferring: Hrr1229_012780.
- (R)-S-Lactoylglutathione => (R)-Lactate. (R)-S-Lactoylglutathione + H2O <=> Glutathione + (R)-Lactate (R01736, EC 3.1.2.6). Catalysed by hydroxyacylglutathione hydrolase: Hrr1229_005005.
- (R)-S-Lactoylglutathione <=> Methylglyoxal. (R)-S-Lactoylglutathione <=> Glutathione + Methylglyoxal (R02530, EC 4.4.1.5). Catalysed by lactoylglutathione lyase: Hrr1229_000165, Hrr1229_005125.

Modules complete in this genome:
- CAM (Crassulacean acid metabolism), dark (M00168)
- Pyruvate oxidation, pyruvate => acetyl-CoA (M00307)
